Amino acids and related molecules in an organism or community that the file does not name
Subsystem of SRR9274990.asm1 (Gibbons-Lab/2021_microbiome_course_data), a genome-scale metabolic model of an organism or community that the file does not name. It holds 12 reactions and 9 genes.
The model file names no subsystems; reactions are grouped by the subsystem or pathway that their identifiers have in BiGG, VMH, KEGG or MetaCyc, so a group may be only a fragment of its pathway.

reaction | equation | compartment | EC | gene rule | PMID
Dihydroxy acid dehydratase  2 3 dihydroxy 3 methylpentanoate | (R)-2,3-Dihydroxy-3-methylpentanoate -> R 2 Oxo 3 methylpentanoate + H2O | cytosol | - | k141_46_37 | -
Isoleucine dehydrogenase | H2O + L-Isoleucine + Nicotinamide adenine dinucleotide <-> R 2 Oxo 3 methylpentanoate + H+ + Nicotinamide adenine dinucleotide - reduced + Ammonium | cytosol | 1.4.1.20, 1.4.1.9 | - | -
Imidazole glycerol 3 phosphate synthase | L-Glutamine + 5-[(5-phospho-1-deoxyribulos-1-ylamino)methylideneamino]-1-(5-phosphoribosyl)imidazole-4-carboxamide -> 5-Amino-1-(5-Phospho-D-ribosyl)imidazole-4-carboxamide + D-erythro-1-(Imidazol-4-yl)glycerol 3-phosphate + L-Glutamate + H+ | cytosol | 2.4.2.-, 4.1.3.- | k141_33_36 or (k141_33_36 and k141_3_8) | -
Imidazoleglycerol phosphate dehydratase | D-erythro-1-(Imidazol-4-yl)glycerol 3-phosphate -> H2O + 3-(Imidazol-4-yl)-2-oxopropyl phosphate | cytosol | 4.2.1.19 | k141_3_6 | -
Ornithine transacetylase | N2-Acetyl-L-ornithine + L-Glutamate <-> N-Acetyl-L-glutamate + L Ornithine | cytosol | 2.3.1.35 | k141_28_109 | -
Ornithine carbamoyltransferase | Carbamoyl phosphate + L Ornithine <-> L-Citrulline + H+ + Phosphate | cytosol | 2.1.3.3 | k141_28_112 | -
L methionine S oxide reductase  trdrd | L Methionine S oxide + Reduced thioredoxin -> H2O + L-Methionine + Oxidized thioredoxin | cytosol | 1.8.4.13, 1.8.4.14 | k141_44_82 | -
L methionine R oxide  H2O2 | Hydrogen peroxide + L-Methionine -> H2O + L methionine R oxide | cytosol | - | k141_44_82 | -
L methionine R oxide reductase  trdrd | L methionine R oxide + Reduced thioredoxin -> H2O + L-Methionine + Oxidized thioredoxin | cytosol | - | k141_44_82 | -
Phosphoribosyl AMP cyclohydrolase | H2O + 1-(5-Phosphoribosyl)-AMP -> 1-(5-Phosphoribosyl)-5-[(5-phosphoribosylamino)methylideneamino]imidazole-4-carboxamide | cytosol | 3.5.4.19 | k141_33_35 | -
O succinylhomoserine lyase  methanethiol | Methanethiol + O-Succinyl-L-homoserine -> H+ + L-Methionine + Succinate | cytosol | 4.2.99.9 | k141_12_36 | -
Tryptophanase  L cysteine | L-Cysteine + H2O -> Hydrogen sulfide + Ammonium + Pyruvate | cytosol | 4.4.1.1, 4.4.1.28, 4.4.1.8 | k141_12_36 | -